A KEGG organism pathway
Organism: Lysinibacillus sp. OF-1 (Prokaryotes > Bacteria > Bacilli > Lysinibacillus)
Projected from a reference pathway through KEGG orthologs, so not all of it need apply to this organism.
Only part of this genome's gene assignments is listed here.

## Genes
* ligA (NV349_20065): DNA ligase (NAD+) [K01972; EC 6.5.1.2]
* dnaE (NV349_16970): DNA polymerase III subunit alpha [K02337; EC 2.7.7.7]
* dnaN (NV349_00010): DNA polymerase III subunit beta [K02338; EC 2.7.7.7]
* holA (NV349_15315): DNA polymerase III subunit delta [K02340; EC 2.7.7.7]
* holB (NV349_00275): DNA polymerase III subunit delta' [K02341; EC 2.7.7.7]
* dnaX (NV349_00210): DNA polymerase III subunit gamma/tau [K02343; EC 2.7.7.7]
* ssb (NV349_02990): single-strand DNA-binding protein [K03111]
* ssb (NV349_11990): single-strand DNA-binding protein [K03111]
* ssb (NV349_23075): single-strand DNA-binding protein [K03111]
* mutS (NV349_05665): DNA mismatch repair protein MutS [K03555]
* mutL (NV349_05670): DNA mismatch repair protein MutL [K03572]
* xseA (NV349_13770): exodeoxyribonuclease VII large subunit [K03601; EC 3.1.11.6]
* xseB (NV349_13765): exodeoxyribonuclease VII small subunit [K03602; EC 3.1.11.6]
* pcrA (NV349_20070): DNA helicase PcrA [K03657; EC 5.6.2.4]
* NV349_22680: UvrD-helicase domain-containing protein [K03657; EC 5.6.2.4]
* recJ (NV349_15695): single-stranded-DNA-specific exonuclease [K07462; EC 3.1.-.-]

This pathway is Mismatch repair - Lysinibacillus sp. OF-1.
KEGG pathway lyo03430
Class: Genetic Information Processing > Replication and repair
